Organism: Homo sapiens
Category: Metabolic

Summary:
A triglyceride (TG, triacylglycerol, TAG, or triacylglyceride) is an ester derived from glycerol and three fatty acids. Triglycerides are the main constituents of body fat in humans and other animals, as well as vegetable fat. They are also present in the blood to enable the bidirectional transference of adipose fat and blood glucose from the liver, and are a major component of human skin oils. (Wikipedia) De novo biosynthesis of triglycerides is also known as the phosphatidic acid pathway, and it is mainly associated with the liver and adipose tissue. All membrane-localized enzymes are coloured dark green in the image. First, dihydroxyacetone phosphate (or glycerone phosphate) from glycolysis is used by the cytosolic enzyme glycerol-3-phosphate dehydrogenase [NAD(+)] to synthesize sn-glycerol 3-phosphate. Second, the mitochondrial outer membrane enzyme glycerol-3-phosphate acyltransferase esterifies an acyl-group to the sn-1 position of sn-glycerol 3-phosphate to form 1-acyl-sn-glycerol 3-phosphate (lysophosphatidic acid or LPA). The next three steps are localized to the endoplasmic reticulum membrane. The enzyme 1-acyl-sn-glycerol-3-phosphate acyltransferase converts LPA into phosphatidic acid (1,2-diacyl-sn-glycerol 3-phosphate) by esterifying an acyl-group to the sn-2 position of the glycerol backbone. Next, magnesium-dependent phosphatidate phosphatase catalyzes the conversion of phosphatidic acid into diacylglycerol. Last, the enzyme diacylglycerol O-acyltransferase synthesizes triacylglycerol from diacylglycerol and a fatty acyl-CoA.

Reactions and transport:
1. NADH + Dihydroxyacetone phosphate + Hydrogen Ion => NAD + Glycerol 3-phosphate; catalyst: Glycerol-3-phosphate dehydrogenase [NAD(+)], cytoplasmic (GPD1)
2. Anteisoheneicosanoyl-CoA + Glycerol 3-phosphate => Coenzyme A + LPA(a-21:0/0:0); catalyst: Glycerol-3-phosphate acyltransferase 1, mitochondrial (GPAM)
3. Nonadecanoyl-CoA + LPA(a-21:0/0:0) => Coenzyme A + PA(a-21:0/19:0); catalyst: 1-acyl-sn-glycerol-3-phosphate acyltransferase alpha (AGPAT1)
4. Water + PA(a-21:0/19:0) => DG(a-21:0/19:0/0:0) + Phosphate; catalyst: Phosphatidate phosphatase LPIN1 (LPIN1)
5. DG(a-21:0/19:0/0:0) + Isoeicosanoyl-CoA => Coenzyme A + TG(a-21:0/19:0/i-20:0); catalyst: Diacylglycerol O-acyltransferase 1 (DGAT1)

Linked pathways:
Glycolysis via Dihydroxyacetone phosphate

Proteins:
Glycerol-3-phosphate acyltransferase 1, mitochondrial (GPAM, Q9HCL2); Glycerol-3-phosphate dehydrogenase [NAD(+)], cytoplasmic (GPD1, P21695); 1-acyl-sn-glycerol-3-phosphate acyltransferase alpha (AGPAT1, Q99943); Diacylglycerol O-acyltransferase 1 (DGAT1, O75907); Phosphatidate phosphatase LPIN1 (LPIN1, Q14693)

Metabolites:
Anteisoheneicosanoyl-CoA; Coenzyme A; DG(a-21:0/19:0/0:0); Dihydroxyacetone phosphate; Glycerol 3-phosphate; Hydrogen Ion; Isoeicosanoyl-CoA; LPA(a-21:0/0:0); NAD; NADH; Nonadecanoyl-CoA; PA(a-21:0/19:0); Phosphate; TG(a-21:0/19:0/i-20:0); Water

References:
PMID 18238778, PMID 21873652, PMID 16214399, PMID 8944226, PMID 24549054, PMID 7772607, PMID 14702039, PMID 17974005

Pathway: De Novo Triacylglycerol Biosynthesis TG(a-21:0/19:0/i-20:0) (SMP0038122, PW039026)